Lactobacillus brevis strain SRCM101174 (Tjmoutinho/Lactobacillus): Streptomycin biosynthesis
Organism: Levilactobacillus brevis
4 reactions and 5 genes.
The model file names no subsystems; reactions are grouped by the subsystem or pathway that their identifiers have in BiGG, VMH, KEGG or MetaCyc, so a group may be only a fragment of its pathway.

1. dTDPglucose 4,6-hydro-lyase (rxn01997_c), EC 4.2.1.46
   dTDPglucose → H2O + dTDP-4-oxo-6-deoxy-D-glucose  (cytosol)
   Genes: 1580__SBML_DOT~SBML_DOT__peg_._1721

2. 1D-myo-Inositol 3-phosphate phosphohydrolase (rxn00883_c), EC 3.1.3.25
   H2O + Inositol 3-phosphate → Phosphate + L-Inositol  (cytosol)
   Genes: 1580__SBML_DOT~SBML_DOT__peg_._1431

3. ATP:streptomycin 6-phosphotransferase (rxn01593_c), EC 2.7.1.72
   ATP + Streptomycin ⇌ ADP + Streptomycin 6-phosphate  (cytosol)
   Genes: 1580__SBML_DOT~SBML_DOT__peg_._1618 or 1580__SBML_DOT~SBML_DOT__peg_._1786

4. ATP:D-glucose 6-phosphotransferase (rxn00216_c), EC 2.7.1.1, 2.7.1.2
   ATP + D-Glucose ⇌ ADP + H+ + D-glucose-6-phosphate  (cytosol)
   Genes: 1580__SBML_DOT~SBML_DOT__peg_._1065